One subsystem of 1382920.3 (emmamglass/Bacterial_Pathogens_GENRE_Database), a genome-scale metabolic model of Helicobacter pylori oki102: 6 reactions and 5 genes.
The model file names no subsystems; reactions are grouped by the subsystem or pathway that their identifiers have in BiGG, VMH, KEGG or MetaCyc, so a group may be only a fragment of its pathway.
Gene identifiers with a prefix, such as hpyb:HPOKI102_04020, appear to be sequence matches in KEGG and can belong to other species.

1. 6-Carboxyhexanoyl-Coa:L-Alanine C-Carboxyhexanoyltransferase (Decarboxylating), EC 2.3.1.47
   Pimeloyl-CoA + L-Alanine + H+ <=> 8-Amino-7-oxononanoate + CoA + CO2  (cytosol)
   Genes: hpyb:HPOKI102_04020

2. 7,8-diaminonanoate transaminase, EC 2.6.1.62
   S-Adenosyl-L-methionine + 8-Amino-7-oxononanoate <=> S-Adenosyl-4-methylthio-2-oxobutanoate + 7-8-Diaminononanoate  (cytosol)
   Genes: hpyb:HPOKI102_05095

3. 7,8-Diaminononanoate:carbon-dioxide cyclo-ligase, EC 6.3.3.3
   7-8-Diaminononanoate + ATP + CO2 => Dethiobiotin + ADP + Phosphate + 3 H+  (cytosol)
   Genes: hpyb:HPOKI102_00170

4. Biotin:CoA ligase (AMP-forming), EC 6.2.1.11, 6.3.4.10, 6.3.4.11
   BIOT + ATP => Biotinyl-5-AMP + PPi  (cytosol)
   Genes: hpyo:HPOK113_1102

5. Biotinyl-5'-AMP:apo-[carboxylase] ligase (AMP-forming), EC 6.3.4.10, 6.3.4.11, 6.3.4.15
   Apo-[carboxylase] + Biotinyl-5-AMP <=> AMP + 2 H+ + Holo-[carboxylase]  (cytosol)
   Genes: hpyo:HPOK113_1102

6. S-Adenosyl-L-Methionine:Malonyl-Coa O-Methyltransferase, EC 2.1.1.197
   S-Adenosyl-L-methionine + Malonyl-CoA <=> Malonyl-CoA methyl ester + S-Adenosyl-homocysteine  (cytosol)
   Genes: hpyb:HPOKI102_06655

Subsystem: Biotin metabolism